L-aspartate degradation II (aerobic) in an organism or community that the file does not name
Subsystem of P_copri_DSM18205 (cumbof/muODE), a genome-scale metabolic model of an organism or community that the file does not name. It holds 4 reactions and 5 genes.

1. L-Glutamate:ammonia ligase (ADP-forming), EC 6.3.1.2
   ATP + L-Glutamate + NH3 => Phosphate + H+ + ADP + L-Glutamine  (cytosol)
   Genes: NZ_GG662006_1_19 or NZ_GG662012_1_145 or NZ_GG662012_1_146

2. L-Aspartate ammonia-lyase, EC 3.5.1.38, 3.5.1.2
   L-Aspartate => NH3 + Fumarate  (cytosol)
   Genes: NZ_GG662012_1_211 or NZ_GG662008_1_263

3. glutamine synthetase, putative, EC 6.3.1.2
   ATP + NH3 + Undecaprenyl-diphospho-N-acetylmuramoyl-(N-acetylglucosamine)-L-alanyl-D-glutamyl-L-lysyl-D-alanyl-D-alanine => Phosphate + H+ + ADP + Undecaprenyl-diphospho-N-acetylmuramoyl-(N-acetylglucosamine)-L-alanyl-D-glutaminyl-L-lysyl-D-alanyl-D-alanine  (cytosol)
   Genes: NZ_GG662006_1_19 or NZ_GG662012_1_145 or NZ_GG662012_1_146

4. glutamine synthetase, putative, EC 6.3.1.2
   ATP + NH3 + Undecaprenyl-diphospho-N-acetylmuramoyl--N-acetylglucosamine-L-ala-D-glu-meso-2-6-diaminopimeloyl-D-ala-D-ala => Phosphate + H+ + ADP + Undecaprenyl-diphospho-N-acetylmuramoyl-(N-acetylglucosamine)-L-alanyl-D-glutaminyl-meso-2,6-diaminopimeloyl-D-alanyl-D-alanine  (cytosol)
   Genes: NZ_GG662006_1_19 or NZ_GG662012_1_145 or NZ_GG662012_1_146